Pathway: Glutathione metabolism - Gordonia sp. JH63
KEGG pathway goj00480
Organism: Gordonia sp. JH63 (Prokaryotes > Bacteria > Actinomycetota > Gordonia)
Projected from a reference pathway through KEGG orthologs, so not all of it need apply to this organism.
Class: Metabolism > Metabolism of other amino acids

## Reactions
L-Glutamate => gamma-L-Glutamyl-L-cysteine. ATP + L-Glutamate + L-Cysteine <=> ADP + Orthophosphate + gamma-L-Glutamyl-L-cysteine (R00894, EC 6.3.2.2). Catalysed by glutamate---cysteine ligase / carboxylate-amine ligase: GR168_03125, GR168_10680.
5-Oxoproline => L-Glutamate. ATP + 5-Oxoproline + 2 H2O <=> ADP + Orthophosphate + L-Glutamate (R00251, EC 3.5.2.9). Catalysed by 5-oxoprolinase (ATP-hydrolysing) subunit A: pxpA (GR168_04525).
Glutathione => Glutathione disulfide. Hydrogen peroxide + 2 Glutathione <=> Glutathione disulfide + 2 H2O (R00274, EC 1.11.1.9). Catalysed by glutathione peroxidase: GR168_03955, GR168_12305.
Cys-Gly => Glycine + L-Cysteine. Cys-Gly + H2O <=> L-Cysteine + Glycine (R00899, EC 3.4.11.1, 3.4.11.2). Catalysed by leucyl aminopeptidase: GR168_14765; aminopeptidase N: pepN (GR168_09635).
R-S-Cysteinylglycine => S-Substituted L-cysteine + Glycine. R-S-Cysteinylglycine + H2O <=> S-Substituted L-cysteine + Glycine (R04951, EC 3.4.11.1, 3.4.11.2). Catalysed by leucyl aminopeptidase: GR168_14765; aminopeptidase N: pepN.
NADP+ => NADPH. Isocitrate + NADP+ <=> 2-Oxoglutarate + CO2 + NADPH + H+ (R00267, EC 1.1.1.42). Catalysed by isocitrate dehydrogenase: GR168_19315.
NADP+ => NADPH. 6-Phospho-D-gluconate + NADP+ <=> D-Ribulose 5-phosphate + CO2 + NADPH + H+ (R01528, EC 1.1.1.44). Catalysed by 6-phosphogluconate dehydrogenase: gndA (GR168_13240).
NADP+ => NADPH. beta-D-Glucose 6-phosphate + NADP+ <=> D-Glucono-1,5-lactone 6-phosphate + NADPH + H+ (R02736, EC 1.1.1.363, 1.1.1.49). Catalysed by glucose-6-phosphate 1-dehydrogenase: GR168_11260, GR168_19505.
Putrescine => Spermidine. S-Adenosylmethioninamine + Putrescine <=> 5'-Methylthioadenosine + Spermidine (R01920, EC 2.5.1.16). Catalysed by spermidine synthase: GR168_03290.
Cadaverine => Aminopropylcadaverine. S-Adenosylmethioninamine + Cadaverine <=> 5'-Methylthioadenosine + Aminopropylcadaverine (R08359, EC 2.5.1.16). Catalysed by spermidine synthase: GR168_03290.
